# Aminobenzoate degradation - Methanothermobacter sp. THM-2
KEGG pathway metj00627
Organism: Methanothermobacter sp. THM-2 (Prokaryotes > Archaea > Methanobacteriota > Methanothermobacter)
Genes are placed on KEGG's reference pathway by orthology. The organism may not use every step.
Only part of this genome's gene assignments is listed here.
Class: Metabolism > Xenobiotics biodegradation and metabolism

Reactions
- Phenol => 4-Hydroxybenzoate. 4-Hydroxybenzoate <=> Phenol + CO2 (R01238, EC 4.1.1.61). Catalysed by flavin prenyltransferase: FZP68_07690.
